Organism: Mus musculus
Category: Metabolic

## Steps
1. NADH + Dihydroxyacetone phosphate + Hydrogen Ion => NAD + Glycerol 3-phosphate; catalyst: Glycerol-3-phosphate dehydrogenase [NAD(+)], cytoplasmic (Gpd1)
2. Stearoyl-CoA + Glycerol 3-phosphate => Coenzyme A + LPA(18:0/0:0); catalyst: Glycerol-3-phosphate acyltransferase 1, mitochondrial (Gpam)
3. Transport: LPA(18:0/0:0) [Mitochondrial Outer Membrane] => LPA(18:0/0:0) [Endoplasmic Reticulum Membrane]
4. LPA(18:0/0:0) + gamma-Linolenoyl-CoA => Coenzyme A + PA(18:0/18:3(6Z,9Z,12Z)); catalyst: 1-acyl-sn-glycerol-3-phosphate acyltransferase beta (Agpat2)
5. PA(18:0/18:3(6Z,9Z,12Z)) + Water => DG(18:0/18:3(6Z,9Z,12Z)/0:0) + Phosphate; catalyst: Phosphatidate phosphatase LPIN1 (Lpin1)
6. DG(18:0/18:3(6Z,9Z,12Z)/0:0) + Gondoyl-CoA => Coenzyme A + TG(18:0/18:3(6Z,9Z,12Z)/20:1(11Z)); catalyst: Diacylglycerol O-acyltransferase 1 (Dgat1)

## Linked pathways
Glycolysis via Dihydroxyacetone phosphate

## Proteins
Diacylglycerol O-acyltransferase 1 (Dgat1, Q9Z2A7); Glycerol-3-phosphate acyltransferase 1, mitochondrial (Gpam, Q61586); Phosphatidate phosphatase LPIN1 (Lpin1, Q91ZP3); 1-acyl-sn-glycerol-3-phosphate acyltransferase beta (Agpat2, Q8K3K7); Glycerol-3-phosphate dehydrogenase [NAD(+)], cytoplasmic (Gpd1, P13707)

## Metabolites
Coenzyme A; DG(18:0/18:3(6Z,9Z,12Z)/0:0); Dihydroxyacetone phosphate; Glycerol 3-phosphate; Gondoyl-CoA; Hydrogen Ion; LPA(18:0/0:0); NAD; NADH; PA(18:0/18:3(6Z,9Z,12Z)); Phosphate; Stearoyl-CoA; TG(18:0/18:3(6Z,9Z,12Z)/20:1(11Z)); Water; gamma-Linolenoyl-CoA

## Summary
A triglyceride (TG, triacylglycerol, TAG, or triacylglyceride) is an ester derived from glycerol and three fatty acids. Triglycerides are the main constituents of body fat in humans and other animals, as well as vegetable fat. They are also present in the blood to enable the bidirectional transference of adipose fat and blood glucose from the liver, and are a major component of human skin oils (Wikipedia). De novo biosynthesis of triglycerides is also known as the phosphatidic acid pathway, and it is mainly associated with the liver and adipose tissue. All membrane-localized enzymes are coloured dark green in the image. First, dihydroxyacetone phosphate (or glycerone phosphate) from glycolysis is used by the cytosolic enzyme glycerol-3-phosphate dehydrogenase [NAD(+)] to synthesize sn-glycerol 3-phosphate. Second, the mitochondrial outer membrane enzyme glycerol-3-phosphate acyltransferase esterifies an acyl-group to the sn-1 position of sn-glycerol 3-phosphate to form 1-acyl-sn-glycerol 3-phosphate (lysophosphatidic acid or LPA). The next three steps are localized to the endoplasmic reticulum membrane. The enzyme 1-acyl-sn-glycerol-3-phosphate acyltransferase converts LPA into phosphatidic acid (1,2-diacyl-sn-glycerol 3-phosphate) by esterifying an acyl-group to the sn-2 position of the glycerol backbone. Next, magnesium-dependent phosphatidate phosphatase catalyzes the conversion of phosphatidic acid into diacylglycerol. Last, the enzyme diacylglycerol O-acyltransferase synthesizes triacylglycerol from diacylglycerol and a fatty acyl-CoA.

Pathway: De Novo Triacylglycerol Biosynthesis TG(18:0/18:3(6Z,9Z,12Z)/20:1(11Z)) (SMP0065891, PW066901)